Glycine, serine and threonine metabolism in Spiroplasma apis B31
Subsystem of KBase model GCF_000500935.1, a genome-scale metabolic model of Spiroplasma apis B31. It holds 7 reactions and 2 genes.
The model file names no subsystems; reactions are grouped by the subsystem or pathway that their identifiers have in BiGG, VMH, KEGG or MetaCyc, so a group may be only a fragment of its pathway.

- L-Threonine -> NH3 + 2-Oxobutyrate in the cytosol. L-threonine ammonia-lyase (2-oxobutanoate-forming) (EC 4.3.1.19), encoded by SAPIS_RS02860.
- H2O + phosphoserine -> Phosphate + L-Serine in the cytosol. O-phospho-L-serine phosphohydrolase (EC 3.1.3.3), encoded by SAPIS_RS00795.
- ATP + L-Aspartate -> ADP + 4-Phospho-L-aspartate in the cytosol. ATP:L-aspartate 4-phosphotransferase (EC 2.7.2.4), no gene assigned.
- NADPH + H+ + 4-Phospho-L-aspartate -> NADP + Phosphate + L-Aspartate4-semialdehyde in the cytosol. L-Aspartate-4-semialdehyde:NADP+ oxidoreductase (phosphorylating) (EC 1.2.1.11), no gene assigned.
- H2O + O2 + Glycine -> NH3 + H2O2 + Glyoxalate in the cytosol. glycine:oxygen oxidoreductase (deaminating) (EC 1.4.3.19, 1.4.3.2, 1.4.3.3), no gene assigned.
- NH3 + Pyruvate -> L-Serine in the cytosol. L-serine ammonia-lyase (EC 4.2.1.13, 4.3.1.17, 4.3.1.19), no gene assigned.
- Glycine + H+ + Succinyl-CoA -> CoA + CO2 + 5-Aminolevulinate in the cytosol. Succinyl-CoA:glycine C-succinyl-transferase(decarboxylating) (EC 2.3.1.37), no gene assigned.

Genes: SAPIS_RS02860, SAPIS_RS00795